A KEGG organism pathway
Organism: Mycobacterium tuberculosis Beijing/NITR203 (Prokaryotes > Bacteria > Actinomycetota > Mycobacterium)
The steps and any description are KEGG's general ones. This genome's genes are matched to them by orthology.

[Reactions]
  Obtusifoliol => 4alpha-Methyl-5alpha-ergosta-8,14,24(28)-trien-3beta-ol. Obtusifoliol + 3 [Reduced NADPH---hemoprotein reductase] + 3 Oxygen <=> 4alpha-Methyl-5alpha-ergosta-8,14,24(28)-trien-3beta-ol + Formate + 3 [Oxidized NADPH---hemoprotein reductase] + 4 H2O (R05731, EC 1.14.14.154). Catalysed by sterol 14alpha-demethylase: J112_04110.
  Lanosterol => 4,4-Dimethyl-5alpha-cholesta-8,14,24-trien-3beta-ol. Lanosterol + 3 [Reduced NADPH---hemoprotein reductase] + 3 Oxygen <=> 4,4-Dimethyl-5alpha-cholesta-8,14,24-trien-3beta-ol + Formate + 3 [Oxidized NADPH---hemoprotein reductase] + 4 H2O (R05640, EC 1.14.14.154). Catalysed by sterol 14alpha-demethylase: J112_04110.
  Lanosterol => 4,4-Dimethyl-5alpha-cholesta-8,14,24-trien-3beta-ol. Lanosterol + 6 Reduced ferredoxin + 6 H+ + 3 Oxygen <=> 4,4-Dimethyl-5alpha-cholesta-8,14,24-trien-3beta-ol + Formate + 6 Oxidized ferredoxin + 4 H2O (R12323, EC 1.14.15.36). Catalysed by sterol 14alpha-demethylase: J112_04110.

This pathway is Steroid biosynthesis - Mycobacterium tuberculosis Beijing/NITR203.
KEGG pathway mtj00100
Class: Metabolism > Lipid metabolism
